Carbon fixation pathways in prokaryotes - Campylobacter jejuni 4031
KEGG pathway cjx00720
Organism: Campylobacter jejuni 4031 (Prokaryotes > Bacteria > Campylobacterota > Campylobacter)
Derived from the reference map by orthology, which does not show that the pathway is active here.
Only part of this genome's gene assignments is listed here.
Class: Metabolism > Energy metabolism

Phosphate acetyltransferase-acetate kinase pathway, acetyl-CoA => acetate (module M00579, complete in this genome)
1. Acetyl-CoA <=> Acetyl phosphate. Acetyl-CoA + Orthophosphate <=> CoA + Acetyl phosphate (R00230, EC 2.3.1.8). Catalysed by phosphate acetyltransferase: BN867_07050.
2. Acetyl phosphate <=> Acetate. ATP + Acetate <=> ADP + Acetyl phosphate (R00315, EC 2.7.2.1). Catalysed by acetate kinase: BN867_07060.

Reductive citrate cycle (Arnon-Buchanan cycle) (module M00173, partly present)
1. Acetyl-CoA => Pyruvate. 2 Reduced ferredoxin + Acetyl-CoA + CO2 + 2 H+ <=> 2 Oxidized ferredoxin + Pyruvate + CoA (R01196, EC 1.2.7.1, 1.2.7.11). Catalysed by 2-oxoglutarate/2-oxoacid ferredoxin oxidoreductase subunit alpha: BN867_05460; 2-oxoglutarate/2-oxoacid ferredoxin oxidoreductase subunit beta: BN867_05470; pyruvate-ferredoxin/flavodoxin oxidoreductase: BN867_14470. Alternatively: Pyruvate + CoA + Oxidized flavodoxin <=> Acetyl-CoA + CO2 + Reduced flavodoxin (R10866, EC 1.2.8.1). Catalysed by pyruvate-ferredoxin/flavodoxin oxidoreductase: BN867_14470.
2. Pyruvate => Phosphoenolpyruvate. Reaction R00199 or R00206.
3. Phosphoenolpyruvate => Oxaloacetate. Reaction R00345.
  Alternative to steps 2-3: Pyruvate => Oxaloacetate. ATP + Pyruvate + HCO3- <=> ADP + Orthophosphate + Oxaloacetate (R00344, EC 6.4.1.1). Catalysed by pyruvate carboxylase subunit A: BN867_10260; pyruvate carboxylase subunit B: BN867_09190.
4. Oxaloacetate => (S)-Malate. (S)-Malate + NAD+ <=> Oxaloacetate + NADH + H+ (R00342, EC 1.1.1.37). Catalysed by malate dehydrogenase: BN867_05420.
5. (S)-Malate <=> Fumarate. (S)-Malate <=> Fumarate + H2O (R01082, EC 4.2.1.2). Catalysed by fumarate hydratase, class II: BN867_13500.
6. Fumarate <=> Succinate. Quinone + Succinate <=> Hydroquinone + Fumarate (R02164, EC 1.3.5.1). Catalysed by succinate dehydrogenase flavoprotein subunit: BN867_03820; succinate dehydrogenase iron-sulfur subunit: BN867_04100; succinate dehydrogenase iron-sulfur subunit: BN867_03830.
7. Succinate => Succinyl-CoA. ATP + Succinate + CoA <=> ADP + Orthophosphate + Succinyl-CoA (R00405, EC 6.2.1.5). Catalysed by succinyl-CoA synthetase alpha subunit: BN867_05440; succinyl-CoA synthetase beta subunit: BN867_05430.
8. Succinyl-CoA => 2-Oxoglutarate. 2 Reduced ferredoxin + Succinyl-CoA + CO2 + 2 H+ <=> 2 Oxidized ferredoxin + 2-Oxoglutarate + CoA (R01197, EC 1.2.7.11, 1.2.7.3). Catalysed by 2-oxoglutarate/2-oxoacid ferredoxin oxidoreductase subunit alpha: BN867_05460; 2-oxoglutarate/2-oxoacid ferredoxin oxidoreductase subunit beta: BN867_05470; 2-oxoglutarate ferredoxin oxidoreductase subunit delta: BN867_05450; 2-oxoglutarate ferredoxin oxidoreductase subunit gamma: BN867_05480.
9. 2-Oxoglutarate => Isocitrate. Isocitrate + NADP+ <=> 2-Oxoglutarate + CO2 + NADPH + H+ (R00267, EC 1.1.1.42). Catalysed by isocitrate dehydrogenase: Isocitrate (BN867_05410).
10. Isocitrate => cis-Aconitate. Isocitrate <=> cis-Aconitate + H2O (R01900, EC 4.2.1.3). Catalysed by aconitate hydratase 2 / 2-methylisocitrate dehydratase: BN867_08320.
11. cis-Aconitate => Citrate. Citrate <=> cis-Aconitate + H2O (R01325, EC 4.2.1.3). Catalysed by aconitate hydratase 2 / 2-methylisocitrate dehydratase: BN867_08320.
12. Citrate => (3S)-Citryl-CoA. Reaction R01322.
13. (3S)-Citryl-CoA => Oxaloacetate + Acetyl-CoA. Reaction R00354.

Further reactions
  Acetyl-CoA => Malonyl-CoA. ATP + Acetyl-CoA + HCO3- <=> ADP + Orthophosphate + Malonyl-CoA (R00742, EC 6.4.1.2). Catalysed by acetyl-CoA carboxylase, biotin carboxylase subunit: BN867_12830; acetyl-CoA carboxylase carboxyl transferase subunit alpha: BN867_04150; acetyl-CoA carboxylase carboxyl transferase subunit beta: BN867_01180.
  10-Formyltetrahydrofolate => 5,10-Methenyltetrahydrofolate. 5,10-Methenyltetrahydrofolate + H2O <=> 10-Formyltetrahydrofolate + H+ (R01655, EC 3.5.4.9). Catalysed by methylenetetrahydrofolate dehydrogenase (NADP+) / methenyltetrahydrofolate cyclohydrolase: BN867_08510.
  5,10-Methenyltetrahydrofolate => 5,10-Methylenetetrahydrofolate. 5,10-Methylenetetrahydrofolate + NADP+ <=> 5,10-Methenyltetrahydrofolate + NADPH (R01220, EC 1.5.1.5). Catalysed by methylenetetrahydrofolate dehydrogenase (NADP+) / methenyltetrahydrofolate cyclohydrolase: BN867_08510.
  5,10-Methylenetetrahydrofolate => 5-Methyltetrahydrofolate. 5-Methyltetrahydrofolate + NAD+ <=> 5,10-Methylenetetrahydrofolate + NADH + H+ (R07168, EC 1.5.1.54). Catalysed by methylenetetrahydrofolate reductase (NADH): BN867_11970.
  Acetate => Acetyl-CoA. ATP + Acetate + CoA <=> AMP + Diphosphate + Acetyl-CoA (R00235, EC 6.2.1.1). Catalysed by acetyl-CoA synthetase: BN867_15040.

Modules complete in this genome
  Phosphate acetyltransferase-acetate kinase pathway, acetyl-CoA => acetate (M00579)
